Lipopolysaccharide biosynthesis in Leptospira interrogans serovar Icterohaemorrhagiae
Subsystem of 90062.4 (emmamglass/PATHGENN), a genome-scale metabolic model of Leptospira interrogans serovar Icterohaemorrhagiae. It holds 16 reactions and 23 genes.
The model file names no subsystems; reactions are grouped by the subsystem or pathway that their identifiers have in BiGG, VMH, KEGG or MetaCyc, so a group may be only a fragment of its pathway.
The model names genes by KEGG entries, such as lie:LIF_A1973. These are probably homologs, not this organism's own genes.

reaction | equation | compartment | EC | gene rule | PMID
D-glycero-D-manno-hepose 1-phosphate adenyltransferase | D-Glycero-D-manno-heptose1-phosphate + ATP -> ADP-D-glycero-D-manno-heptose + PPi | cytosol | 2.7.7.70 | lie:LIF_A1973 or synk:KR100_01405 | -
ADP-D-glycero-D-manno-heptose 6-epimerase | ADP-D-glycero-D-manno-heptose <-> ADP-L-glycero-D-manno-heptose | cytosol | 5.1.3.20 | lil:LA_2326 | -
sedoheptulose 7-phosphate isomerase | Sedoheptulose7-phosphate <-> D-Glycero-D-manno-heptose7-phosphate | cytosol | 5.3.1.28 | lil:LA_2092 or lil:LA_1579 | -
D-glycero-D-manno-heptose 7-phosphate kinase | D-Glycero-D-manno-heptose7-phosphate + ATP <-> D-Glycero-D-manno-heptose1-7-bisphosphate + ADP + H+ | cytosol | 2.7.1.167 | lie:LIF_A1973 or synk:KR100_01405 | -
D-glycero-alpha-D-manno-heptose 7-phosphate aldose-ketose-isomerase | Sedoheptulose7-phosphate <-> (5R)-5-[(1R)-1-hydroxy-2-(phosphonatooxy)ethyl]-alpha-D-lyxopyranose | cytosol | 5.3.1.28 | lil:LA_2092 or lil:LA_1579 | -
CTP:3-deoxy-D-manno-octulosonate cytidylyltransferase | KDO + CTP -> CMP-KDO + PPi + H+ | cytosol | 2.7.7.38 | lic:LIC_12157 or lil:LA_3573 or lyj:FKV23_08795 | -
Cmp-3-Deoxy-D-Manno-Oct-2-Ulosonate:(Kdo)-Lipid Iva 3-Deoxy-D-Manno-Oct-2-Ulosonate Transferase | KDO-lipid IV(A) + CMP-KDO <-> kdo2-lipid iva + CMP + H+ | cytosol | 2.4.99.13 | lil:LA_1477 or hhl:Halha_2401 or abg:Asbog_01676 | -
LAUROYLACYLTRAN-RXN | kdo2-lipid iva + Dodecanoyl-ACP <-> Lauroyl-KDO2-lipid IV(A) + ACP | cytosol | 2.3.1.-, 2.3.1.241 | lil:LA_4039 | -
(R)-3-Hydroxytetradecanoly-[Acyl-Carrier-Protein]:Udp-N-Acetyl-Glucosamine 3-O-(3-Hydroxytetradecanoyl)Transferase | UDP-N-acetylglucosamine + H+ + HMA <-> UDP-3-O-(beta-hydroxymyristoyl)-N-acetylglucosamine + ACP | cytosol | 2.3.1.129 | lil:LA_3949 | -
LpxC deacetylase | H2O + UDP-3-O-(beta-hydroxymyristoyl)-N-acetylglucosamine <-> Acetate + UDP-3-O-(beta-hydroxymyristoyl)-D-glucosamine | cytosol | 3.5.1.108 | lis:LIL_11753 or brm:Bmur_0931 | -
(3R)-3-Hydroxymyristoyl-[Acyl-Carrier Protein]:Udp-3-O-[(3R)-3-Hydroxymyristoyl]-Alpha-D-Glucosamine N-Acetyltransferase | UDP-2,3-bis(3-hydroxytetradecanoyl)glucosamine + ACP <-> UDP-3-O-(beta-hydroxymyristoyl)-D-glucosamine + HMA | cytosol | 2.3.1.191 | lic:LIC_13469 or lil:LA_0512 | -
Cmp-3-Deoxy-D-Manno-Oct-2-Ulosonate:Lipid Iva 3-Deoxy-D-Manno-Oct-2-Ulosonate Transferase | CMP-KDO + Lipid IV(A) <-> KDO-lipid IV(A) + CMP + H+ | cytosol | 2.4.99.12 | lil:LA_1477 or hhl:Halha_2401 or abg:Asbog_01676 | -
2-Dehydro-3-deoxy-D-octonate-8-phosphate | H2O + Phosphoenolpyruvate + D-Arabinose5-phosphate -> 3-Deoxy-D-manno-octulosonate8-phosphate + Phosphate | cytosol | 2.5.1.55, 4.1.2.16 | lil:LA_2408 | -
Udp-2,3-Diacylglucosamine Pyrophosphatase | H2O + UDP-2,3-bis(3-hydroxytetradecanoyl)glucosamine -> 2 H+ + UMP + Lipid X | cytosol | 3.6.1.54 | ant:Arnit_0892 | -
Udp-2,3-Bis(3-Hydroxytetradecanoyl)Glucosamine:2,3-Bis-(3-Hydroxytetradecanoyl)-Alpha-D-Glucosaminyl-1-Phosphate 2,3-Bis(3-Hydroxytetradecanoyl)-Glucosaminyltransferase | UDP-2,3-bis(3-hydroxytetradecanoyl)glucosamine + Lipid X <-> Lipid A disaccharide + UDP | cytosol | 2.4.1.182 | lil:LA_1096 or hmc:HYPMC_2860 | -
Lipid-A 4'-Kinase | ATP + Lipid A disaccharide <-> ADP + H+ + Lipid IV(A) | cytosol | 2.7.1.130 | paeu:BN889_03330 or lil:LA_3695 | -